1395125.3 (emmamglass/ProbioticsAndWomensHealth): Nicotinate and nicotinamide metabolism
Organism: Segatella salivae F0493
13 reactions and 15 genes.
The model file names no subsystems; reactions are grouped by the subsystem or pathway that their identifiers have in BiGG, VMH, KEGG or MetaCyc, so a group may be only a fragment of its pathway.
The model names genes by KEGG entries, such as pbt:ING2E5B_0323. These are probably homologs, not this organism's own genes.

1. NAD diphosphatase (rxn38181_c), EC 3.6.1.22, 3.6.1.9
   H2O + NAD -> Nicotinamide ribonucleotide + AMP + 2 H+  (cytosol)
   Genes: pbt:ING2E5B_0323 or poc:NCTC13071_01717

2. Atp:Nicotinamide-Nucleotide Adenylyltransferase, Nucleus (rxn35311_c), EC 2.7.7.1, 2.7.7.18
   ATP + Nicotinamide ribonucleotide <-> NAD + PPi  (cytosol)
   Genes: poc:NCTC13071_00806 or vbc:C5Q97_19795

3. Nicotinamide ribonucleotide phosphohydrolase (rxn30860_c), EC 3.1.3.5
   H2O + Nicotinamide ribonucleotide <-> N-Ribosylnicotinamide + Phosphate  (cytosol)
   Genes: poc:NCTC13071_00159 or fpla:A4U99_16375 or lan:Lacal_2144 or poc:NCTC13071_02344 or dun:FDZ78_08885

4. N-Ribosylnicotinamide:orthophosphate ribosyltransferase (rxn01646_c), EC 2.4.2.1
   Phosphate + N-Ribosylnicotinamide <-> Nicotinamide + H+ + Ribose 1-phosphate  (cytosol)
   Genes: pfus:ADJ77_02900

5. Nicotinate D-ribonucleoside:orthophosphate ribosyltransferase (rxn01647_c), EC 2.4.2.1
   Nicotinate D-ribonucleoside + Phosphate <-> H+ + Niacin + Ribose 1-phosphate  (cytosol)
   Genes: pfus:ADJ77_02900

6. Nicotinate Phosphoribosyltransferase (rxn31946_c), EC 2.4.2.11
   PPi + Nicotinate ribonucleotide <-> PRPP + Niacin  (cytosol)
   Genes: poc:NCTC13071_00475

7. Nicotinamide-D-ribonucleotide amidohydrolase (rxn01669_c), EC 3.5.1.42
   H2O + Nicotinamide ribonucleotide <-> NH3 + Nicotinate ribonucleotide  (cytosol)
   Genes: poc:NCTC13071_01742

8. Deamino-NAD+ nucleotidohydrolase (rxn02154_c), EC 3.6.1.22, 3.6.1.9
   Deamido-NAD + H2O <-> Nicotinate ribonucleotide + AMP + 2 H+  (cytosol)
   Genes: pbt:ING2E5B_0323 or poc:NCTC13071_01717

9. Atp:Nicotinamide-Nucleotide Adenylyltransferase, Nucleus (rxn35310_c), EC 2.7.7.1, 2.7.7.18
   ATP + Nicotinate ribonucleotide -> PPi + Deamido-NAD  (cytosol)
   Genes: poc:NCTC13071_00806 or vbc:C5Q97_19795

10. Nad(+) Synthase (Glutamine-Hydrolysing) (rxn33083_c), EC 6.3.5.1
   H2O + ATP + L-Glutamine + Deamido-NAD -> NAD + PPi + AMP + L-Glutamate + 2 H+  (cytosol)
   Genes: poc:NCTC13071_01343

11. Nicotinate D-ribonucleotide phosphohydrolase (rxn02400_c), EC 3.1.3.5
   H2O + Nicotinate ribonucleotide -> Nicotinate D-ribonucleoside + Phosphate  (cytosol)
   Genes: poc:NCTC13071_00159 or fpla:A4U99_16375 or lan:Lacal_2144 or poc:NCTC13071_02344 or dun:FDZ78_08885

12. Quinolinate Synthase (rxn20661_c), EC 2.5.1.72
   Iminoaspartate + Glycerone-phosphate -> Quinolinate + 2 H2O + Phosphate + H+  (cytosol)
   Genes: saga:M5M_19155

13. Rxnbwi-19.X (rxn38696_c), EC 2.7.1.23
   ATP + NAD <-> NADP + ADP + H+  (cytosol)
   Genes: poc:NCTC13071_00969